Model Exported from COBRA Toolbox (hongzhonglu/yeast_GEM_multi_omics_analysis): Terpenoid backbone biosynthesis
Organism: Saccharomyces cerevisiae S288C
10 reactions and 10 genes.

reaction | equation | compartment | EC | gene rule | PMID
hydroxymethylglutaryl CoA reductase | 3-hydroxy-3-methylglutaryl-CoA + 2 H+ + 2 NADPH → (R)-mevalonate + CoA + 2 NADP(+) | cytoplasm | - | HMG2 or HMG1 | -
mevalonate kinase (ctp) | (R)-mevalonate + CTP → (R)-5-phosphomevalonic acid + CDP + H+ | cytoplasm | - | ERG12 | -
phosphomevalonate kinase | (R)-5-phosphomevalonic acid + ATP → (R)-5-diphosphomevalonic acid + ADP | cytoplasm | - | ERG8 | -
mevalonate pyrophoshate decarboxylase | (R)-5-diphosphomevalonic acid + ATP → ADP + CO2 + isopentenyl diphosphate + phosphate | cytoplasm | - | MVD1 | -
dimethylallyltranstransferase | isopentenyl diphosphate + prenyl diphosphate(3-) → diphosphate + geranyl diphosphate | cytoplasm | - | ERG20 | -
geranyltranstransferase | geranyl diphosphate + isopentenyl diphosphate → farnesyl diphosphate + diphosphate | cytoplasm | - | ERG20 | -
farnesyltranstransferase | farnesyl diphosphate + isopentenyl diphosphate → geranylgeranyl diphosphate + diphosphate | cytoplasm | - | BTS1 | -
isopentenyl-diphosphate D-isomerase | isopentenyl diphosphate ⇌ prenyl diphosphate(3-) | cytoplasm | - | IDI1 | -
hydroxymethylglutaryl CoA synthase | acetoacetyl-CoA + acetyl-CoA + H2O → 3-hydroxy-3-methylglutaryl-CoA + CoA + H+ | cytoplasm | - | ERG13 | -
trans-pentaprenyltranstransferase | isopentenyl diphosphate + pentaprenyl diphosphate → diphosphate + hexaprenyl diphosphate | cytoplasm | - | COQ1 | -

Genes: ERG20, BTS1, HMG2, HMG1, ERG13, IDI1, ERG12, MVD1, ERG8, COQ1